Halomonas_elongata_ModelV2 (EnuhBlaise/Halomonas-elongata-Genome-Scale-Model): Murein Biosynthesis
Organism: Halomonas elongata
11 reactions and 9 genes.
The model file names no subsystems; reactions are grouped by the subsystem or pathway that their identifiers have in BiGG, VMH, KEGG or MetaCyc, so a group may be only a fragment of its pathway.

- H2O + Two linked disacharide pentapeptide and tripeptide murein units (uncrosslinked, middle of chain) → D-Alanine + Two linked disacharide tetrapeptide and tripeptide murein units (uncrosslinked, middle of chain) in the periplasm. Murein D,D-carboxypeptidase (murein5p3p) (periplasm) (EC 3.4.16.4), encoded by fig_6666666_879901_peg_129 or fig_6666666_879901_peg_3188 or fig_6666666_879901_peg_3298 or fig_6666666_879901_peg_3616.
- 2 Undecaprenyl-diphospho-N-acetylmuramoyl-(N-acetylglucosamine)-L-ala-D-glu-meso-2,6-diaminopimeloyl-D-ala-D-ala [cytosol] → 2 H+ [cytosol] + 2 Undecaprenyl diphosphate [cytosol] + Two linked disacharide pentapeptide murein units (uncrosslinked, middle of chain) [periplasm]. Murein polymerizing transglycosylase, encoded by fig_6666666_879901_peg_2454 or fig_6666666_879901_peg_550 or (fig_6666666_879901_peg_2454 and fig_6666666_879901_peg_550).
- Two linked disacharide pentapeptide murein units (uncrosslinked, middle of chain) → D-Alanine + Two disacharide linked murein units, pentapeptide crosslinked tetrapeptide (A2pm->D-ala) (middle of chain) in the periplasm. Murein crosslinking transpeptidase 1A:(A2pm->D-ala) (periplasm), encoded by fig_6666666_879901_peg_133 or fig_6666666_879901_peg_2454 or fig_6666666_879901_peg_3634.
- H2O + Two disacharide linked murein units, pentapeptide crosslinked tetrapeptide (A2pm->D-ala) (middle of chain) → D-Alanine + Two disacharide linked murein units, tetrapeptide corsslinked tetrapeptide (A2pm->D-ala) (middle of chain) in the periplasm. Murein D,D-carboxypeptidase (murein5px4p) (periplasm) (EC 3.4.16.4), encoded by fig_6666666_879901_peg_129 or fig_6666666_879901_peg_3188 or fig_6666666_879901_peg_3298 or fig_6666666_879901_peg_3616.
- Two linked disacharide pentapeptide murein units (uncrosslinked, middle of chain) → D-Alanyl-D-alanine + Two disacharide linked murein units, pentapeptide corsslinked tripeptide (A2pm->A2pm) (middle of chain) in the periplasm. Murein crosslinking transpeptidase 1B:(A2pm->A2pm) (periplasm), encoded by fig_6666666_879901_peg_2454.
- H2O + Two disacharide linked murein units, pentapeptide corsslinked tripeptide (A2pm->A2pm) (middle of chain) → D-Alanyl-D-alanine + Two disacharide linked murein units, tripeptide crosslinked tripeptide (A2pm->A2pm) (middle of chain) in the periplasm. Murein L,D-carboxypeptidase (murein5px3p) (periplasm) (EC 3.4.17.13), no gene assigned.
- H2O + Two linked disacharide pentapeptide murein units (uncrosslinked, middle of chain) → D-Alanine + Two linked disacharide pentapeptide and tetrapeptide murein units (uncrosslinked, middle of chain) in the periplasm. Murein D,D-carboxypeptidase (murein5p5p) (periplasm) (EC 3.4.16.4), encoded by fig_6666666_879901_peg_129 or fig_6666666_879901_peg_3188 or fig_6666666_879901_peg_3298 or fig_6666666_879901_peg_3616.
- H2O + Two linked disacharide pentapeptide and tetrapeptide murein units (uncrosslinked, middle of chain) → D-Alanine + Two linked disacharide tetrapeptide murein units (uncrosslinked, middle of chain) in the periplasm. Murein D,D-carboxypeptidase (murein5p4p) (periplasm) (EC 3.4.16.4), encoded by fig_6666666_879901_peg_129 or fig_6666666_879901_peg_3188 or fig_6666666_879901_peg_3298 or fig_6666666_879901_peg_3616.
- Undecaprenyl-diphospho-N-acetylmuramoyl-(N-acetylglucosamine)-L-ala-D-glu-meso-2,6-diaminopimeloyl-D-ala-D-ala [cytosol] + Two linked disacharide pentapeptide murein units (uncrosslinked, middle of chain) [periplasm] → H+ [cytosol] + Undecaprenyl diphosphate [cytosol] + Three linked disacharide pentapeptide murein units (uncrosslinked, middle of chain) [periplasm]. Murein polymerizing transglycosylase 2 (three linked units), encoded by fig_6666666_879901_peg_2454 or fig_6666666_879901_peg_431 or fig_6666666_879901_peg_550 or (fig_6666666_879901_peg_2454 and fig_6666666_879901_peg_550).
- Three linked disacharide pentapeptide murein units (uncrosslinked, middle of chain) → 2 D-Alanine + Three disacharide linked murein units (pentapeptide crosslinked tetrapeptide (A2pm->D-ala) tetrapeptide corsslinked tetrapeptide (A2pm->D-ala)) (middle of chain) in the periplasm. Murein crosslinking transpeptidase 1A:(A2pm->D-ala) (periplasm), encoded by fig_6666666_879901_peg_133 or fig_6666666_879901_peg_2454 or fig_6666666_879901_peg_3634.
- H2O + Three disacharide linked murein units (pentapeptide crosslinked tetrapeptide (A2pm->D-ala) tetrapeptide corsslinked tetrapeptide (A2pm->D-ala)) (middle of chain) → D-Alanine + Three disacharide linked murein units (tetrapeptide crosslinked tetrapeptide (A2pm->D-ala) & tetrapeptide corsslinked tetrapeptide (A2pm->D-ala)) (middle of chain) in the periplasm. Murein D,D-carboxypeptidase (murein5px4px4p) (periplasm) (EC 3.4.16.4), encoded by fig_6666666_879901_peg_129 or fig_6666666_879901_peg_3188 or fig_6666666_879901_peg_3298 or fig_6666666_879901_peg_3616.

Genes: fig_6666666_879901_peg_133, fig_6666666_879901_peg_2454, fig_6666666_879901_peg_3634, fig_6666666_879901_peg_129, fig_6666666_879901_peg_3188, fig_6666666_879901_peg_3298, fig_6666666_879901_peg_3616, fig_6666666_879901_peg_550, fig_6666666_879901_peg_431